bja00052 bja00500 bja00520 in an organism or community that the file does not name
Subsystem of temp_beforeGIMME (diCenzo-Lab/011_2023_Soybean_FBA), a genome-scale metabolic model of an organism or community that the file does not name. It holds 3 reactions and 5 genes.
The model file names no subsystems; reactions are grouped by the subsystem or pathway that their identifiers have in BiGG, VMH, KEGG or MetaCyc, so a group may be only a fragment of its pathway.

reaction | equation | compartment | EC | gene rule | PMID
Bacteroid_GALU | Bacteroid_g1p + Bacteroid_h + Bacteroid_utp <-> Bacteroid_ppi + Bacteroid_udpg | cytosol | - | Bacteroid_blr1499 | -
Bacteroid_HEX1 | Bacteroid_atp + Bacteroid_glc_A -> Bacteroid_adp + Bacteroid_g6p_A | cytosol | - | Bacteroid_blr4550 or Bacteroid_blr4658 | -
Bacteroid_PGMT | Bacteroid_g1p + Bacteroid_h <-> Bacteroid_g6p_A | cytosol | - | Bacteroid_bll8126 or Bacteroid_blr2389 | -